A KEGG organism pathway
Organism: Mycobacterium tuberculosis Haarlem (Prokaryotes > Bacteria > Actinomycetota > Mycobacterium)
Genes are placed on KEGG's reference pathway by orthology. The organism may not use every step.

## Genes
- TBHG_00922: DNA end-binding protein Mku [K10979]
- TBHG_00923: ATP dependent DNA ligase LigD [K01971; EC 6.5.1.1]

The pathway described above: Non-homologous end-joining - Mycobacterium tuberculosis Haarlem
KEGG pathway mtul03450
Class: Genetic Information Processing > Replication and repair
